ModelinRefCondition_dgdg182_9_12_c (bgoli/cbmpy-dev), a genome-scale metabolic model of an organism or community that the file does not name: subsystems with one or two reactions
The model file names no subsystems; reactions are grouped by the subsystem or pathway that their identifiers have in BiGG, VMH, KEGG or MetaCyc, so a group may be only a fragment of its pathway.

Nucleotide Metabolism
1. CTP synthase (NH3) (CTPS1), EC 6.3.4.2
   ATP + Ammonium + UTP => ADP + 2 H+ + Phosphate + CTP  (cytosol)

Peptidoglycan biosynthesis
1. Peptidoglycan subunit synthesis Synechocystis sp. PCC6803 (PPTGS_Syn)
   Undecaprenyl-diphospho-N-acetylmuramoyl-(N-acetylglucosamine)-L-ala-D-glu-meso-2,6-diaminopimeloyl-D-ala-D-ala => H+ + Peptidoglycan subunit of Synechocystis sp. PCC8603 + Undecaprenyl diphosphate  (cytosol)
2. Flypase (PPTGF_Syn)
   Peptidoglycan subunit of Synechocystis sp. PCC8603 [cytosol] => Peptidoglycan subunit of Synechocystis sp. PCC8603 [periplasm]

Vitamin B6 metabolism
1. pyridoxine oxidase (PYDXNO), EC 1.1.3.12, 1.4.3.5
   O2 + Pyridoxine <=> Hydrogen peroxide + Pyridoxal  (cytosol)
2. pyridoxine 5'-phosphate oxidase (PDX5PO)
   O2 + Pyridoxine 5'-phosphate <=> Hydrogen peroxide + Pyridoxal 5'-phosphate  (cytosol)

Butanoate metabolism
1. succinate-semialdehyde dehydrogenase (NADP) reversible (SSALyr)
   H2O + NADP+ + Succinic semialdehyde <=> 2 H+ + NADPH + Succinate  (cytosol)
2. HCO3 equilibration reaction (HCO3E), EC 4.2.1.1
   CO2 + H2O <=> H+ + Bicarbonate  (cytosol)

Glyoxylate Metabolism
1. glycerate kinase (GLYCK), EC 2.7.1.31
   ATP + (R)-Glycerate => ADP + H+ + 3-Phospho-D-glycerate  (cytosol)
2. glyoxalate carboligase (GLXCL), EC 4.1.1.47
   H+ + 2 Glyoxylate => CO2 + 2-Hydroxy-3-oxopropanoate  (cytosol)

Cofactor biosynthesis: Vitamin B12
1. Precorrin 5 <=> Precorrin 6X (R05219), EC 2.1.1.152
   H2O + S-Adenosyl-L-methionine + Precorrin 5 => H+ + Acetate + S-Adenosyl-L-homocysteine + Precorrin 6A  (cytosol)
2. precorrin-8X methylmutase (PC8XM), EC 5.4.99.61
   H+ + Precorrin 8 => Hydrogenobyrinate  (cytosol)

Tetrahydrobiopterin
1. 6-pyruvoyltetrahydropterin synthase (PTHPS), EC 4.2.3.12
   2-Amino-4-hydroxy-6-(erythro-1,2,3-trihydroxypropyl)dihydropteridine triphosphate => Inorganic triphosphate + 6-Pyruvoyl-5,6,7,8-tetrahydropterin  (cytosol)

ROS Detoxification
1. catalase (CAT), EC 1.11.1.21, 1.11.1.6
   2 Hydrogen peroxide => O2 + 2 H2O  (cytosol)

Heme Degradation
1. Heme oxygenase 1 (HOXG), EC 1.14.99.3
   5 H+ + 3 O2 + 3 NADPH + Protoheme => 3 H2O + 3 NADP+ + Biliverdin + Fe2+ + Carbon monoxide  (cytosol)
2. Nad(p)h biliverdin reductase (BILIRED), EC 1.3.1.24
   H+ + NADPH + Biliverdin => NADP+ + Bilirubin  (cytosol)

PHB byosynthesis
1. acetoacetyl CoA reductase (AACOAR_syn), EC 1.1.1.36
   H+ + NADPH + Acetoacetyl-CoA => NADP+ + (R)-3-Hydroxybutyryl-CoA  (cytosol)
2. PHB synthetasa (PHBS_syn)
   (R)-3-Hydroxybutyryl-CoA + Growing PHB granule => CoA + PHB granule  (cytosol)

Respiration
1. polyphosphate kinase (PPK2r)
   ATP + Diphosphate <=> ADP + Inorganic triphosphate  (cytosol)

Carbon fixation
1. Ribulose-bisphosphate carboxylase (RBCh), EC 1.13.11, 4.1.1.39
   O2 + D-Ribulose 1,5-bisphosphate => 2 H+ + 3-Phospho-D-glycerate + 2-Phosphoglycolate  (cytosol)

TCA cycle
1. Pyruvate dehydrogenase (dihydrolipoamide dehydrogenase) reversible (PDHcr), EC 1.8.1, 1.8.1.4
   NAD+ + Dihydrolipoamide <=> H+ + NADH + Lipoamide  (cytosol)

Amino Acid Metabolism
1. puta3 (PUTA3), EC 1.2.1.88, 1.5.1.12
   NAD+ + H2O + L-Glutamate 5-semialdehyde => 2 H+ + NADH + L-Glutamate  (cytosol)

Sulfur Cysteine and methionine metabolism
1. ferredoxin-sulfite reductase (SULR_syn), EC 1.8.7.1
   8 H+ + 6 Reduced ferredoxin + Sulfite => 3 H2O + 6 Oxidized ferredoxin + Hydrogen sulfide  (cytosol)

Nucleotides
1. nucleoside-diphosphate kinase (ATP_dIDP) (NDPK10), EC 2.7.4.6
   ATP + dIDP <=> ADP + dITP  (cytosol)
2. sulfate adenylyltransferase (SADT), EC 2.7.7.4
   ATP + H+ + Sulfate => Diphosphate + Adenosine 5'-phosphosulfate  (cytosol)

cyanophycin metabolism
1. Cyanophycinase (CYPHYC)
   2 H2O + Cyanophycin (multi-Larginyl-poli [L--aspartic acid]) polimer (n+2) => L-Aspartate + L-Arginine + Cyanophycin (multi-Larginyl-poli [L--aspartic acid]) polimer (n)  (cytosol)
2. Cyanophycin sinthetase (CYPHYS)
   2 ATP + L-Aspartate + L-Arginine + Cyanophycin (multi-Larginyl-poli [L--aspartic acid]) polimer (n) => 2 ADP + 2 H+ + 2 Phosphate + Cyanophycin (multi-Larginyl-poli [L--aspartic acid]) polimer (n+2)  (cytosol)

Central Metabolism
1. glycerol-3-phosphate dehydrogenase (FAD) (G3PD), EC 1.1.5.3, 1.1.99.5
   FAD [cytosol] + Glycerol 3-phosphate [cytosol] => Dihydroxyacetone phosphate [cytosol] + FADH2 [extracellular space]
2. ribulose-bisphosphate carboxylase (RBPC), EC 4.1.1.39
   CO2 + H2O + D-Ribulose 1,5-bisphosphate => 2 H+ + 2 3-Phospho-D-glycerate  (cytosol)

Steroid biosynthesis
1. squalene mutase (cyclizing) (SQLC), EC 5.4.99.17
   Squalene => Diploptene  (cytosol)
2. squalene mutase (cyclizing) (SQLC2), EC 4.2.1.129
   H2O + Squalene => Diplopterol  (cytosol)

Purine metabolism
1. nucleoside-diphosphate kinase (ATP_IDP) (NDPK9), EC 2.7.4.6
   ATP + IDP <=> ADP + ITP  (cytosol)
2. adenine phosphoribosyltransferase (ADPT2), EC 2.4.2.7
   Diphosphate + 5-Amino-1-(5-Phospho-D-ribosyl)imidazole-4-carboxamide <=> 5-Phospho-alpha-D-ribose 1-diphosphate + C04051  (cytosol)

Sterol Metabolism
1. Squalene synthase (SQLS), EC 2.5.1.21
   H+ + NADPH + 2 Farnesyl diphosphate => NADP+ + 2 Diphosphate + Squalene  (cytosol)

beta-Alanine metabolism
1. beta-Aminopropion aldehyde_NAD+ oxidoreductase (BAMPPALDOX)
   NAD+ + H2O + beta-Aminopropion aldehyde => 2 H+ + NADH + beta-Alanine  (cytosol)

Pyridoxine Metabolism
1. pyridoxal oxidase (PYDXO), EC 1.4.3.5
   0.5 O2 + 2 H2O + Ammonium + Pyridoxal <=> 2 Hydrogen peroxide + Pyridoxamine  (cytosol)

NAD Metabolism
1. NMN synthetase (NMNS), EC 2.4.2.12
   H+ + 5-Phospho-alpha-D-ribose 1-diphosphate + Nicotinamide => Diphosphate + NMN  (cytosol)
2. NAD synthase (glutamine-hydrolysing) (NADS2), EC 6.3.5.1
   ATP + H2O + L-Glutamine + Deamino-NAD+ => H+ + NAD+ + Diphosphate + L-Glutamate + AMP  (cytosol)

Pyrimidine metabolism
1. pyruvate kinase(5) (PYK5), EC 2.7.1.40
   H+ + Phosphoenolpyruvate + IDP => Pyruvate + ITP  (cytosol)
2. dCTP deaminase (DCTPD2), EC 3.5.4.13
   H+ + H2O + CTP => Ammonium + UTP  (cytosol)

Hydrogen production
1. Bidirectional [NiFe] Hydrogenase (H2ASE_syn), EC 1.12.1.3, 1.12.1.5
   H+ + NADPH <=> NADP+ + H2  (cytosol)

Gluconeogenesis
1. pyruvate dehydrogenase (lipoamide) (PDHa), EC 1.2.4.1
   H+ + Pyruvate + Lipoamide => CO2 + S-Acetyldihydrolipoamide  (cytosol)
2. pyruvate dehydrogenase (dihydrolipoamide) reversible (PDHbr), EC 2.3.1.12, 2.3.1.168
   CoA + S-Acetyldihydrolipoamide <=> Acetyl-CoA + Dihydrolipoamide  (cytosol)

Glycine, serine, alanine, and threonine metabolism
1. aspartate kinase, irreversible (ASPKi)
   ATP + L-Aspartate => ADP + 4-Phospho-L-aspartate  (cytosol)
2. homoserine dehydrogenase (NADH) (HSDx)
   NAD+ + L-Homoserine <=> H+ + NADH + L-Aspartate 4-semialdehyde  (cytosol)

Polyprenyl Metabolism
1. decaprenyl synthase (DPPS), EC 2.5.1.91
   Farnesyl diphosphate + 7 Isopentenyl diphosphate => 7 Diphosphate + all trans Decaprenyl diphosphate  (cytosol)
2. undecaprenyl-diphosphate synthase (UDPDPS)
   Isopentenyl diphosphate + all trans Decaprenyl diphosphate => Diphosphate + Undecaprenyl diphosphate  (cytosol)

Phenylalanine metabolism
1. Phenylpyruvate_oxygen oxidoreductase (hydroxylating,decarboxylating) (PPOR), EC 1.13.11.27
   O2 + Phenylpyruvate => CO2 + 2-Hydroxyphenylacetate  (cytosol)

Transport, Outer Membrane
1. Bicarbonate transport via diffusion (extracellular to periplasm) (HCO3tex)
   Bicarbonate [extracellular space] <=> Bicarbonate [periplasm]

Glycogen and sucrose metabolism
1. sucrose phosphate synthase (SPS), EC 2.4.1.14
   D-Fructose 6-phosphate + UDPglucose => H+ + UDP + Sucrose 6-phosphate  (cytosol)
2. sucrose-phosphate phosphatase (SPP), EC 3.1.3.24
   H2O + Sucrose 6-phosphate => Phosphate + Sucrose  (cytosol)

Tyrosine metabolism
1. 3,4-Dihydroxyphenylethyleneglycol_NAD+ oxidoreductase (34DHOXPEGOX), EC 1.1.1.1
   H+ + 3,4-Dihydroxymandelaldehyde + NADH <=> 3,4-Dihydroxyphenylethyleneglycol + NAD+  (cytosol)
2. 4-Hydroxyphenylpyruvate_oxygen oxidoreductase (34HPPOR), EC 1.13.11.27
   3-(4-Hydroxyphenyl)pyruvate + O2 => CO2 + Homogentisate  (cytosol)

Cholesterol metabolism
1. farnesyltranstransferase (FRTT), EC 2.5.1.29
   Farnesyl diphosphate + Isopentenyl diphosphate => Diphosphate + Geranylgeranyl diphosphate  (cytosol)

Thiamin Biosynthesis
1. thiazole synthesis from xylulose (THZSN)
   Oxidized ferredoxin + L-Cysteine + L-Tyrosine + 1-deoxy-D-xylulose => H+ + CO2 + H2O + Pyruvate + Ammonium + Reduced ferredoxin + 4-Hydroxy-benzyl alcohol + 4-Methyl-5-(2-hydroxyethyl)-thiazole  (cytosol)

Thiamine metabolism
1. 4-amino-5-hydroxymethyl-2-methylpyrimidine synthetase (AHMMPS)
   2 H+ + 5-amino-1-(5-phospho-D-ribosyl)imidazole => Phosphate + 4-Amino-5-hydroxymethyl-2-methylpyrimidine + Glycolaldehyde  (cytosol)

CoA Biosynthesis
1. 4'-Phosphopantothenate:L-cysteine ligase (PPNCL3), EC 6.3.2, 6.3.2.5
   ATP + L-Cysteine + D-4'-Phosphopantothenate => H+ + Diphosphate + AMP + N-((R)-4-Phosphopantothenoyl)-L-cysteine  (cytosol)

Transport, extracellular
1. co transport via diffusion (extracellular to periplasm) (COt)
   Carbon monoxide [extracellular space] <=> Carbon monoxide [periplasm]

Urea cycle/amino group metabolism
1. arginase (ARGN), EC 3.5.3.1
   H2O + L-Arginine => Urea + Ornithine  (cytosol)

Calvin cycle/Pentose phosphate pathway
1. phosphoribulokinase (PRUK), EC 2.7.1.19
   ATP + D-Ribulose 5-phosphate => ADP + H+ + D-Ribulose 1,5-bisphosphate  (cytosol)

Folate biosynthesis
1. dihydroneopterin aldolase (DHNPA)
   Dihydroneopterin => Glycolaldehyde + 2-Amino-4-hydroxy-6-hydroxymethyl-7,8-dihydropteridine  (cytosol)
2. Dihydropteroate synthase (DHPS)
   4-Aminobenzoate + 2-Amino-4-hydroxy-6-hydroxymethyl-7,8-dihydropteridine => H2O + Dihydropteroate  (cytosol)

Biomass and maintenance functions
1. Nucleoside-triphosphatase (ATP) (NTP1), EC 3.6.1.15, 3.6.1.3, 3.6.1.5
   ATP + H2O => ADP + Phosphate + H+  (cytosol)

Galactose metabolism
1. UTP-glucose-1-phosphate uridylyltransferase (GALU)
   H+ + UTP + D-Glucose 1-phosphate <=> Diphosphate + UDPglucose  (cytosol)
2. galactokinase (GALK)
   ATP + D-Galactose => ADP + H+ + alpha-D-Galactose 1-phosphate  (cytosol)

IMP Biosynthesis
1. phosphoribosylaminoimidazole carboxylase (AIRCr), EC 4.1.1.21
   CO2 + 5-amino-1-(5-phospho-D-ribosyl)imidazole <=> H+ + 5-amino-1-(5-phospho-D-ribosyl)imidazole-4-carboxylate  (cytosol)

Transport, ABC system
1. Urea transport via ABC system (periplasm) (UREAabcpp)
   ATP [cytosol] + H2O [cytosol] + Urea [periplasm] => ADP [cytosol] + H+ [cytosol] + Phosphate [cytosol] + Urea [cytosol]

Vitamin B12 metabolism
1. threonine-phosphate decarboxylase (THRPD)
   H+ + L-Threonine O-3-phosphate => CO2 + D-1-Aminopropan-2-ol O-phosphate  (cytosol)

COA SYNTHESIS
1. pantetheine-phosphate adenylyltransferase (PTPAT)
   ATP + H+ + Pantetheine 4'-phosphate <=> Diphosphate + Dephospho-CoA  (cytosol)

Tryptophan metabolism
1. aldehyde dehydrogenase (indole-3-acetaldehyde, NAD) (ALDD20x), EC 1.2.1.3
   NAD+ + H2O + Indole-3-acetaldehyde => 2 H+ + NADH + Indole-3-acetate  (cytosol)

Peptidoglycan Metabolism
1. UDP-N-acetylmuramoyl-L-alanyl-D-glutamyl-L-lysyl-D-alanyl-D-alanine synthetase (gamma-glutamate) (UGLDDS2), EC 6.3.2.10
   ATP + D-Alanyl-D-alanine + Reduced ferredoxin + UDP-N-acetylmuramoyl-L-alanyl-gamma-D-glutamyl-L-lysine => ADP + Phosphate + Oxidized ferredoxin + UDP-N-acetylmuramoyl-L-alanyl-gamma-D-glutamyl-L-lysyl-D-alanyl-D-alanine  (cytosol)

Glutathione metabolism
1. glutathione peridoxase (GTHP)
   Hydrogen peroxide + 2 Reduced glutathione <=> 2 H2O + Oxidized glutathione  (cytosol)
2. glutathione hydralase (periplasmic) (GTHRDH_syn), EC 3.4.19, 3.4.19.13
   H2O + Reduced glutathione => L-Glutamate + Cys-Gly  (cytosol)

Glycine and Serine Metabolism
1. phosphoglycerate dehydrogenase reversible (PGCD), EC 1.1.1.95
   NAD+ + 3-Phospho-D-glycerate => H+ + NADH + 3-Phosphohydroxypyruvate  (cytosol)
2. glycine hydroxymethyltransferase, reversible (GHMT2r), EC 2.1.2.1
   5,6,7,8-Tetrahydrofolate + L-Serine <=> H2O + Glycine + 5,10-Methylenetetrahydrofolate  (cytosol)

Cofactor and Prosthetic Group Biosynthesis, Porphyrin and Chlorophyll Metabolism
1. cobaltochelatase (COCHL), EC 6.6.1.2
   ATP + H2O + Co2+ + Hydrogenobyrinate a,c diamide => ADP + 2 H+ + Phosphate + Cob(II)yrinate a,c diamide  (cytosol)

Heme synthesis
1. glutamate-1-semialdehyde aminotransferase (G1SATi)
   L-Glutamate 1-semialdehyde => 5-Amino-4-oxopentanoate  (cytosol)

Inositol phosphate metabolism
1. myo-Inositol-1-phosphate synthase (MI1PS), EC 5.5.1.4
   D-Glucose 6-phosphate => 1D-myo-Inositol 1-phosphate  (cytosol)

Terpenoid Biosynthesis
1. geranylgeranyl diphosphate reductase (GGDPR), EC 1.3.1.83
   3 H+ + 3 NADPH + Geranylgeranyl diphosphate => 3 NADP+ + Phytyl diphosphate  (cytosol)

Phenylalanine, tyrosine and tryptophan biosynthesis
1. Anthranilate synthase 2 (ANS2), EC 4.1.3.27
   chorismate + Ammonium => H+ + Pyruvate + H2O + Anthranilate  (cytosol)

Glycerolipid metabolism
1. D-Glyceraldehyde dehydrogenase (GLYALDDr), EC 1.2.1.3
   NAD+ + H2O + D-Glyceraldehyde <=> 2 H+ + NADH + (R)-Glycerate  (cytosol)

Phylloquinone biosynthesis
1. demethylphylloquinone methyltransferase (DMTPHT), EC 2.1.1.163
   S-Adenosyl-L-methionine + Demethylphylloquinone => H+ + S-Adenosyl-L-homocysteine + Phylloquinone  (cytosol)

Glycine, serine and threonine metabolism
1. L-serine ammonia-lyase (SER_AL), EC 4.3.1.15, 4.3.1.17, 4.3.1.19
   L-Serine => Pyruvate + Ammonium  (cytosol)

Methionine and cysteine metabolism
1. serine O-acetyltransferase, irreversible (SERATi)
   Acetyl-CoA + L-Serine => CoA + O-Acetyl-L-serine  (cytosol)

Purine synthesis
1. phosphoribosylglycinamide synthetase (PRAGS)
   ATP + Glycine + 5-Phospho-beta-D-ribosylamine => ADP + H+ + Phosphate + N1-(5-Phospho-D-ribosyl)glycinamide  (cytosol)
2. phosphoribosylaminoimidazolesuccinocarboxamide synthase (PRASCS)
   ATP + L-Aspartate + 5-amino-1-(5-phospho-D-ribosyl)imidazole-4-carboxylate <=> ADP + H+ + Phosphate + (S)-2-[5-Amino-1-(5-phospho-D-ribosyl)imidazole-4-carboxamido]succinate  (cytosol)

UREA CYCLE
1. urease (UREA), EC 3.5.1.5
   2 H+ + H2O + Urea => CO2 + 2 Ammonium  (cytosol)

Photorespiration/Glyoxylate Degredation
1. oxalate decarboxylase (OXADC), EC 4.1.1.2
   H+ + Oxalate => CO2 + Formate  (cytosol)

Transport: Thylakoid Membrane
1. O2 transport (diffusion), lumen (O2tu)
   O2 [thylakoid lumen] <=> O2 [cytosol]
2. H2O transport via diffusion (tilacoid) (H2Otu_syn)
   H2O [thylakoid lumen] <=> H2O [cytosol]

Aminosugar metabolism
1. UDP-N-acetyl-D-glucosamine 2-epimerase (Hydrolysis) (UAG2EMA), EC 3.2.1.183, 5.1.3.14, 5.1.3.7
   H2O + UDP-N-acetyl-D-glucosamine <=> H+ + UDP + N-Acetyl-D-mannosamine  (cytosol)

Carbohydrate Metabolism
1. Acetolactate decarboxylase (ACLDC), EC 4.1.1.5
   (S)-2-Acetolactate + H+ <=> CO2 + R-Acetoin  (cytosol)